Aminobenzoate degradation in Streptococcus pyogenes JRS4
Subsystem of 1150773.3 (emmamglass/PATHGENN), a genome-scale metabolic model of Streptococcus pyogenes JRS4. It holds 4 reactions and 11 genes.
The model file names no subsystems; reactions are grouped by the subsystem or pathway that their identifiers have in BiGG, VMH, KEGG or MetaCyc, so a group may be only a fragment of its pathway.
Identifiers like spa:M6_Spy1392 are KEGG genes, often of other species, which seem to stand in for this genome's matching genes.

reaction | equation | compartment | EC | gene rule | PMID
3-hydroxy-5-oxohexanoyl-CoA:acetate CoA-transferase | 3-Hydroxy-5-oxohexanoate + Acetyl-CoA ⇌ 3-Hydroxy-5-oxohexanoyl-CoA + Acetate | cytosol | 2.8.3.-, 2.8.3.8 | spa:M6_Spy1392 or spa:M6_Spy1391 or spg:SpyM3_0109 or spa:M6_Spy0168 | -
Acylamide aminohydrolase | Benzamide + H2O → Benzoate + NH3 | cytosol | 3.5.1.4 | spa:M6_Spy1702 or spa:M6_Spy0722 or vei:Veis_0353 or lagg:B0E33_10030 | -
4-Nitrophenylphosphatase | 4-Nitrophenyl phosphate + H2O ⇌ PNP + Phosphate | cytosol | 3.1.3.1, 3.1.3.2, 3.1.3.41 | bph:Bphy_7446 or spa:M6_Spy0792 | -
Benzoyl phosphate phosphohydrolase | Benzoyl phosphate + H2O → Phosphate + H+ + Benzoate | cytosol | 3.6.1.7 | spm:spyM18_0405 | -

Genes: spa:M6_Spy1392, spa:M6_Spy1391, spg:SpyM3_0109, spa:M6_Spy0168, spa:M6_Spy1702, spa:M6_Spy0722, vei:Veis_0353, lagg:B0E33_10030, bph:Bphy_7446, spa:M6_Spy0792, spm:spyM18_0405